One subsystem of 1382920.3 (emmamglass/PATHGENN), a genome-scale metabolic model of Helicobacter pylori oki102: 6 reactions and 7 genes.
The model file names no subsystems; reactions are grouped by the subsystem or pathway that their identifiers have in BiGG, VMH, KEGG or MetaCyc, so a group may be only a fragment of its pathway.
The model names genes by KEGG entries, such as hpyb:HPOKI102_00715. These are probably homologs, not this organism's own genes.

reaction | equation | compartment | EC | gene rule | PMID
(S)-Malate:(acceptor) oxidoreductase | FAD + L-Malate <-> Oxaloacetate + FADH2 | cytosol | 1.1.5.4 | hpyb:HPOKI102_00715 | -
Glyoxalase Ii | (R)-S-Lactoylglutathione + H2O <-> GSH + D-Lactate + H+ | cytosol | 3.1.2.6 | crs:FQB35_10115 or hpyb:HPOKI102_02980 | -
Acylphosphatase | H2O + Acetylphosphate -> Phosphate + Acetate + H+ | cytosol | 3.6.1.7 | kol:Kole_0583 | -
ATP:acetate adenylyltransferase | Acetate + ATP -> Acetyl adenylate + PPi | cytosol | 6.2.1.1 | hpyb:HPOKI102_02315 or lok:Loa_02491 | -
Acetyl Adenylate:Coa Acetyltransferase | CoA + Acetyl adenylate <-> AMP + Acetyl-CoA + H+ | cytosol | 6.2.1.1 | hpyb:HPOKI102_02315 or lok:Loa_02491 | -
ATP:pyruvate, water phosphotransferase | H2O + ATP + Pyruvate -> Phosphate + AMP + Phosphoenolpyruvate + 3 H+ | cytosol | 2.7.9.2 | hpyb:HPOKI102_00895 | -

Genes: hpyb:HPOKI102_00715, hpyb:HPOKI102_02315, lok:Loa_02491, crs:FQB35_10115, hpyb:HPOKI102_02980, kol:Kole_0583, hpyb:HPOKI102_00895

Subsystem: Pyruvate metabolism